# Bacterial secretion system - Mesorhizobium sp. PAMC28654
KEGG pathway mesi03070
Organism: Mesorhizobium sp. PAMC28654 (Prokaryotes > Bacteria > Alphaproteobacteria > Mesorhizobium)
The steps and any description are KEGG's general ones. This genome's genes are matched to them by orthology.
Only part of this genome's gene assignments is listed here.
Class: Environmental Information Processing > Membrane transport

[Genes]
* secA (LGH82_24055): preprotein translocase subunit SecA [K03070; EC 7.4.2.8]
* secB (LGH82_19645): preprotein translocase subunit SecB [K03071]
* secE (LGH82_06210): preprotein translocase subunit SecE [K03073]
* secG (LGH82_03040): preprotein translocase subunit SecG [K03075]
* secY (LGH82_06010): preprotein translocase subunit SecY [K03076]
* ffh (LGH82_20130): signal recognition particle subunit SRP54 [K03106; EC 3.6.5.4]
* tatC (LGH82_01240): sec-independent protein translocase protein TatC [K03118]
* yidC (LGH82_17690): YidC/Oxa1 family membrane protein insertase [K03217]
* secDF (LGH82_01275): SecD/SecF fusion protein [K12257]
* LGH82_01150: TolC family outer membrane protein [K12340]
